One subsystem of KBase model GCF_000265405.1, a genome-scale metabolic model of Belliella baltica DSM 15883: 5 reactions and 9 genes.
The model file names no subsystems; reactions are grouped by the subsystem or pathway that their identifiers have in BiGG, VMH, KEGG or MetaCyc, so a group may be only a fragment of its pathway.

1. hydroxypyruvate aldose-ketose-isomerase, EC 5.3.1.22
   Hydroxypyruvate ⇌ Tartronate semialdehyde  (cytosol)
   Genes: BELBA_RS15970 and BELBA_RS18615
   KEGG R01394

2. hydrogen-peroxide:hydrogen-peroxide oxidoreductase, EC 1.11.1.21, 1.11.1.6
   2 H2O2 → 2 H2O + O2  (cytosol)
   Genes: BELBA_RS09435 and BELBA_RS04415
   KEGG R00009

3. 4-hydroxy-2-oxoglutarate glyoxylate-lyase (pyruvate-forming), EC 4.1.3.16, 4.1.3.42
   4-Hydroxy-2-oxoglutarate ⇌ Pyruvate + Glyoxalate  (cytosol)
   Genes: BELBA_RS15060
   KEGG R00470

4. aldehyde dehydrogenase (glyoxylate, NAD)
   H2O + NAD + Glyoxalate ⇌ NADH + 2 H+ + Oxalate  (cytosol)
   Genes: BELBA_RS00345 and BELBA_RS17225 and BELBA_RS06815

5. Formate:NAD+ oxidoreductase, EC 1.17.1.9, 1.2.1.2
   NAD + Formate → NADH + CO2  (cytosol)
   Genes: BELBA_RS09805
   KEGG R00519

Subsystem: Glyoxylate and dicarboxylate metabolism